One subsystem of AalgeraePRA109 (maureencarey/paradigm), a genome-scale metabolic model of an organism or community that the file does not name: 3 reactions and 4 genes.
The model file names no subsystems; reactions are grouped by the subsystem or pathway that their identifiers have in BiGG, VMH, KEGG or MetaCyc, so a group may be only a fragment of its pathway.

1. Adenylate kinase (Inorganic triphosphate), EC 2.7.4.3
   AMP + Inorganic triphosphate → ADP + Diphosphate  (cytoplasm)
   Genes: H311_00771-t26_1-p1

2. DTTP nucleotidohydrolase, EC 3.6.1.39, 3.6.1.5
   DTTP + H2O → DTDP + H+ + Phosphate  (cytoplasm)
   Genes: H311_01881-t26_1-p1

3. CTP synthase  NH3, EC 6.3.4.2
   ATP + Ammonium + UTP → ADP + CTP + 2 H+ + Phosphate  (cytoplasm)
   Genes: H311_03052-t26_1-p1 or H311_04187-t26_1-p1

Genes: H311_00771-t26_1-p1, H311_01881-t26_1-p1, H311_03052-t26_1-p1, H311_04187-t26_1-p1

Subsystem: Nucleotide Metabolism